GCA_000010425.1 (dienerlab/2026_strain_course): glucosylglycerol biosynthesis
Organism: an organism or community that the file does not name
8 reactions and 3 genes.

1. sn-Glycerol-3-phosphate:NAD+ 2-oxidoreductase (rxn00611_c0), EC 1.1.1.94
   H+ + NADH + Glycerone-phosphate → NAD + Glycerol-3-phosphate  (cytosol)
   Genes: AP009256_1_194

2. sn-Glycerol-3-phosphate:NADP+ 2-oxidoreductase (rxn00612_c0), EC 1.1.1.94
   H+ + NADPH + Glycerone-phosphate → NADP + Glycerol-3-phosphate  (cytosol)
   Genes: AP009256_1_194

3. ATP:alpha-D-glucose-1-phosphate adenylyltransferase (rxn00695_c0), EC 2.7.7.27
   ATP + Glucose-1-phosphate ⇌ PPi + ADPglucose  (cytosol)
   Genes: AP009256_1_739

4. alpha-D-Glucose 1-phosphate 1,6-phosphomutase (rxn00704_c0), EC 5.4.2.2
   Glucose-1-phosphate ⇌ D-glucose-6-phosphate  (cytosol)
   Genes: AP009256_1_376

5. D-Ribose 1,5-phosphomutase (rxn00778_c0), EC 5.4.2.2
   Ribose 1-phosphate ⇌ ribose-5-phosphate  (cytosol)
   Genes: AP009256_1_376

6. alpha-D-Hexose 1-phosphate 1,6-phosphomutase (rxn02379_c0), EC 5.4.2.2
   alpha-D-Hexose 1-phosphate ⇌ alpha-D-Hexose 6-phosphate  (cytosol)
   Genes: AP009256_1_376

7. alpha-D-glucose 1,6-phosphomutase (rxn12204_c0), EC 5.4.2.2
   Glucose-1-phosphate ⇌ beta-D-Glucose 6-phosphate  (cytosol)
   Genes: AP009256_1_376

8. D-Ribose 1,5-phosphomutase (rxn15115_c0), EC 5.4.2.2
   Ribose 1-phosphate ⇌ alpha-D-Ribose 5-phosphate  (cytosol)
   Genes: AP009256_1_376

Genes: AP009256_1_194, AP009256_1_739, AP009256_1_376